Cardiolipin Biosynthesis CL(i-12:0/i-24:0/i-18:0/i-22:0) (SMP0054846, PW055754)

Organism: Homo sapiens
Category: Metabolite Pathway / Disease

Description
Cardiolipin (CL) is an important component of the inner mitochondrial membrane where it constitutes about 20% of the total lipid composition. It is essential for the optimal function of numerous enzymes that are involved in mitochondrial energy metabolism. (Wikipedia) Cardiolipin biosynthesis occurs mainly in the mitochondria, but there also exists an alternative synthesis route for CDP-diacylglycerol that takes place in the endoplasmic reticulum. This second route may supplement this pathway. All membrane-localized enzymes are coloured dark green in the image. First, dihydroxyacetone phosphate (or glycerone phosphate) from glycolysis is used by the cytosolic enzyme glycerol-3-phosphate dehydrogenase [NAD(+)] to synthesize sn-glycerol 3-phosphate. Second, the mitochondrial outer membrane enzyme glycerol-3-phosphate acyltransferase esterifies an acyl-group to the sn-1 position of sn-glycerol 3-phosphate to form 1-acyl-sn-glycerol 3-phosphate (lysophosphatidic acid or LPA). Third, the enzyme 1-acyl-sn-glycerol-3-phosphate acyltransferase converts LPA into phosphatidic acid (PA or 1,2-diacyl-sn-glycerol 3-phosphate) by esterifying an acyl-group to the sn-2 position of the glycerol backbone. PA is then transferred to the inner mitochondrial membrane to continue cardiolipin synthesis. Fourth, magnesium-dependent phosphatidate cytidylyltransferase catalyzes the conversion of PA into CDP-diacylglycerol. Fifth, CDP-diacylglycerol--glycerol-3-phosphate 3-phosphatidyltransferase synthesizes phosphatidylglycerophosphate (PGP). Sixth, phosphatidylglycerophosphatase and protein-tyrosine phosphatase dephosphorylates PGP to form phosphatidylglycerol (PG). Last, cardiolipin synthase catalyzes the synthesis of cardiolipin by transferring a phosphatidyl group from a second CDP-diacylglycerol to PG. It requires a divalent metal cation cofactor. Newly synthesized cardiolipins undergo remodeling, a process carried out by the enzyme tafazzin. A mutated tafazzin gene disrupts this post-synthetic remodeling and causes Barth syndrome (BTHS), an X-linked human disease (PMID: 16973164). BTHS patients seem to lack acyl specificity and consequently, many potential cardiolipin species can exist (PMID: 16226238).

Steps
1. NADH + Dihydroxyacetone phosphate + Hydrogen Ion => NAD + Glycerol 3-phosphate; catalyst: Glycerol-3-phosphate dehydrogenase [NAD(+)], cytoplasmic (GPD1)
2. Isododecanoyl-CoA + Glycerol 3-phosphate => Coenzyme A + LPA(i-12:0/0:0); catalyst: Glycerol-3-phosphate acyltransferase 1, mitochondrial (GPAM)
3. LPA(i-12:0/0:0) + Isotetracosanoyl-CoA => Coenzyme A + PA(i-12:0/i-24:0); catalyst: 1-acyl-sn-glycerol-3-phosphate acyltransferase epsilon (AGPAT5)
4. PA(i-12:0/i-24:0) + Cytidine triphosphate => CDP-DG(i-12:0/i-24:0) + Pyrophosphate; catalyst: Phosphatidate cytidylyltransferase 2 (CDS2); EC 2.7.7.41
5. CDP-DG(i-12:0/i-24:0) + Glycerol 3-phosphate => Cytidine monophosphate + PGP(i-12:0/i-24:0); catalyst: CDP-diacylglycerol--glycerol-3-phosphate 3-phosphatidyltransferase, mitochondrial (PGS1); EC 2.7.8.5
6. Water + PGP(i-12:0/i-24:0) => PG(i-12:0/i-24:0) + Phosphate; catalyst: Phosphatidylglycerophosphatase and protein-tyrosine phosphatase 1 (PTPMT1)
7. PG(i-12:0/i-24:0) + CDP-DG(i-18:0/i-22:0) => Cytidine monophosphate + CL(i-12:0/i-24:0/i-18:0/i-22:0); catalyst: Cardiolipin synthase (CRLS1)

Linked pathways
Glycolysis via Dihydroxyacetone phosphate

Proteins
Phosphatidate cytidylyltransferase 2 (CDS2, O95674); Cardiolipin synthase (CRLS1, Q9UJA2); CDP-diacylglycerol--glycerol-3-phosphate 3-phosphatidyltransferase, mitochondrial (PGS1, Q32NB8); Glycerol-3-phosphate acyltransferase 1, mitochondrial (GPAM, Q9HCL2); Glycerol-3-phosphate dehydrogenase [NAD(+)], cytoplasmic (GPD1, P21695); Phosphatidylglycerophosphatase and protein-tyrosine phosphatase 1 (PTPMT1, Q8WUK0); 1-acyl-sn-glycerol-3-phosphate acyltransferase epsilon (AGPAT5, Q9NUQ2)

Metabolites
CDP-DG(i-12:0/i-24:0); CDP-DG(i-18:0/i-22:0); CL(i-12:0/i-24:0/i-18:0/i-22:0); Coenzyme A; Cytidine monophosphate; Cytidine triphosphate; Dihydroxyacetone phosphate; Glycerol 3-phosphate; Hydrogen Ion; Isododecanoyl-CoA; Isotetracosanoyl-CoA; LPA(i-12:0/0:0); NAD; NADH; PA(i-12:0/i-24:0); PG(i-12:0/i-24:0); PGP(i-12:0/i-24:0); Phosphate; Pyrophosphate; Water

References
PMID 16678169, PMID 21173190, PMID 22409430, PMID 18238778, PMID 16460752, PMID 24549054, PMID 7772607, PMID 14702039, PMID 17974005